A KEGG organism pathway
Organism: Chlamydia trachomatis L2b/Ams4 (Prokaryotes > Bacteria > Chlamydiota > Chlamydia)
The steps and any description are KEGG's general ones. This genome's genes are matched to them by orthology.

[Genes]
* L2BAMS4_00321: DNA-directed RNA polymerase subunit beta [K03043; EC 2.7.7.6]
* L2BAMS4_00320: DNA-directed RNA polymerase subunit beta' [K03046; EC 2.7.7.6]
* L2BAMS4_00534: DNA-directed RNA polymerase subunit alpha [K03040; EC 2.7.7.6]

This pathway is RNA polymerase - Chlamydia trachomatis L2b/Ams4.
KEGG pathway ctls03020
Class: Genetic Information Processing > Transcription
